Pentose and glucuronate interconversions in an organism or community that the file does not name
Subsystem of . (ModelSEED/MicrobiomeNotebooks), a genome-scale metabolic model of an organism or community that the file does not name. It holds 14 reactions and 19 genes.
The model file names no subsystems; reactions are grouped by the subsystem or pathway that their identifiers have in BiGG, VMH, KEGG or MetaCyc, so a group may be only a fragment of its pathway.

1. ATP:D-xylulose 5-phosphotransferase, EC 2.7.1.17
   ATP + D-Lyxulose -> ADP + H+ + D-Xylulose5-phosphate  (cytosol)
   Genes: LGPOLK_02700

2. L-ribulose-5-phosphate 4-epimerase, EC 5.1.3.4
   L-ribulose-5-phosphate <-> D-Xylulose5-phosphate  (cytosol)
   Genes: LGPOLK_00920

3. ATP:D-ribulose 5-phosphotransferase, EC 2.7.1.16, 2.7.1.47
   ATP + D-Ribulose -> ADP + H+ + D-Ribulose5-phosphate  (cytosol)
   Genes: LGPOLK_00915

4. L-Arabinose aldose-ketose-isomerase, EC 5.3.1.4
   L-Arabinose <-> L-Ribulose  (cytosol)
   Genes: LGPOLK_00925

5. ATP:L-ribulose 5-phosphotransferase, EC 2.7.1.16
   ATP + L-Ribulose -> ADP + H+ + L-ribulose-5-phosphate  (cytosol)
   Genes: LGPOLK_00915

6. UTP:alpha-D-glucose-1-phosphate uridylyltransferase, EC 2.7.7.9
   UTP + Glucose-1-phosphate -> PPi + UDP-glucose  (cytosol)
   Genes: LGPOLK_02060 or LGPOLK_02110 or LGPOLK_06625

7. UDP-glucose:NAD+ 6-oxidoreductase, EC 1.1.1.22
   H2O + 2 NAD + UDP-glucose <-> 2 NADH + 3 H+ + UDPglucuronate  (cytosol)
   Genes: LGPOLK_02020 or LGPOLK_02025 or LGPOLK_02270

8. D-Galacturonate aldose-ketose-isomerase, EC 5.3.1.12
   D-Galacturonate <-> D-Tagaturonate  (cytosol)
   Genes: LGPOLK_11790

9. D-Altronate:NAD+ 3-oxidoreductase, EC 1.1.1.58
   NAD + D-Altronate <-> NADH + H+ + D-Tagaturonate  (cytosol)
   Genes: LGPOLK_11785

10. D-Galacturonate aldose-ketose-isomerase, EC 5.3.1.12
   galacturonate <-> D-Tagaturonate  (cytosol)
   Genes: LGPOLK_11790

11. D-altronate hydro-lyase (2-dehydro-3-deoxy-D-gluconate-forming), EC 4.2.1.7
   D-Altronate -> H2O + 2-keto-3-deoxygluconate  (cytosol)
   Genes: LGPOLK_06400 or LGPOLK_06405 or LGPOLK_08725 or LGPOLK_08730 or LGPOLK_11780

12. D-Mannonate:NAD+ 5-oxidoreductase, EC 1.1.1.57
   NAD + D-Mannonate <-> NADH + H+ + D-Fructuronate  (cytosol)
   Genes: LGPOLK_10825

13. D-glucuronate aldose-ketose-isomerase, EC 5.3.1.12
   Glucuronate <-> D-Fructuronate  (cytosol)
   Genes: LGPOLK_11790

14. D-mannonate hydro-lyase, EC 4.2.1.8
   D-Mannonate -> H2O + 2-keto-3-deoxygluconate  (cytosol)
   Genes: LGPOLK_10820